Reactions with no subsystem in Staphylococcus aureus subsp. aureus NCTC 8325
Subsystem of 93061.132 (emmamglass/PATHGENN), a genome-scale metabolic model of Staphylococcus aureus subsp. aureus NCTC 8325. It holds 101 reactions and 123 genes.
Identifiers like wen:wHa_01880 are KEGG genes, often of other species, which seem to stand in for this genome's matching genes.

- 2 GTP <=> 2 PPi + cdiGMP + 2 H+ in the cytosol. Pled (EC 2.7.7.65), encoded by wen:wHa_01880 or mzi:HWN40_09105 or gtl:EP073_00665 or hmr:Hipma_0333 or tjr:TherJR_1765 or cad:Curi_c28900 or emt:CPZ25_011810 or rir:BN877_I1276 or mev:Metev_1159 or apai:APAC_0499.
- (4E,6E,8E,10E,12E,14E,16E,18E,20E)-2,6,10,15,19,23-hexamethyltetracosa-2,4,6,8,10,12,14,16,18,20,22-undecaene + 4 FADH2 => 4 FAD + Dehydrosqualene in the cytosol. 4,4'-Diapophytoene:Fad Oxidoreductase (EC 1.3.8.2), encoded by sau:SA2348.
- Se-Methylselenocysteine + (5-L-Glutamyl)-peptide <=> 5-L-Glutamyl-Se-methylselenocysteine + Peptide in the cytosol. (5-L-Glutamyl)-Peptide:Se-Methylselenocysteine 5-Glutamyltransferase (EC 2.3.2.2), encoded by sac:SACOL0188.
- Leukotriene C4 + H2O <=> LTD4 + 2-Aminoglutaric acid in the cytosol. gamma-glutamyltranspeptidase family protein (EC 2.3.2.2), encoded by sac:SACOL0188.
- 2-Aminoglutaric acid + H+ + L-3-Cyanoalanine => CO2 + gamma-Glutamyl-3-aminopropiononitrile + H2O in the cytosol. Gamma Glutamyl Beta Aminopropiononitrile Amidohydrolase, encoded by sac:SACOL0188.
- Acyl-[acyl-carrier protein] + NADP <=> trans-2,3-Dehydroacyl-[acyl-carrier protein] + NADPH + H+ in the cytosol. 1.3.1.10-RXN (EC 1.3.1.104, 1.3.1.39), encoded by sao:SAOUHSC_00947.
- Vitamin K + NADH + H+ <=> Reduced Vitamin K + NAD in the cytosol. NADH:(quinone-acceptor) oxidoreductase (EC 1.6.5.2), encoded by mii:BTJ40_11310 or bmyo:BG05_2706 or pdh:B9T62_06150 or swa:A284_10550.
- 14 Farnesylfarnesylgeraniol + 37 1-4-Dihydroxy-2-naphthoate <=> 27 CO2 + 14 PPi + 135 H+ + 47 2dmmq7 in the cytosol. R05617_c, encoded by sau:SA0894.
- H2S + 3 H2O + NADP <=> NADPH + 5 H+ + Sulfite in the cytosol. Hydrogen Sulfide Nadp Oxidoreductase, encoded by sao:SAOUHSC_02947 or bmyc:DJ92_1849.
- H2S2O3 + O-Acetyl-L-serine + trdrd <=> Acetate + H+ + Sulfite + L-Cysteine + trdox in the cytosol. O3-Acetyl-L-serine acetate-lyase (adding hydrogen sulfide) (EC 2.5.1.47, 2.5.1.49), encoded by sau:SA0471 or sesp:BN6_39490 or carc:NY10_1407.
- L-Cysteine + O-Succinyl-L-homoserine => Succinate + H+ + Cystathionine in the cytosol. O-Succinylhomoserine (Thiol)-Lyase (EC 2.5.1.48), encoded by sau:SA0347.
- 3 Fumarate + ProtoporphyrinogenIX <=> 3 Succinate + Protoporphyrin in the cytosol. protoporphyrinogen oxidase (anaerobic) (EC 1.3.3.4), no gene assigned.
- 0.5 L-Alanine + 0.25 L-Arginine + 0.5 L-Asparagine + 0.5 L-Aspartate + 0.05 L-Cysteine + 0.25 L-Glutamine + 0.5 L-Glutamate + 0.5 Glycine + 0.05 L-Histidine + 0.5 L-Isoleucine + 0.5 L-Leucine + 0.5 L-Lysine + 0.25 L-Methionine + 0.5 L-Phenylalanine + 0.25 L-Proline + 0.5 L-Serine + 0.5 L-Threonine + 0.05 L-Tryptophan + 0.25 L-Tyrosine + 0.5 L-Valine + H2O + 20 ATP => Protein biosynthesis + 20 ADP + 20 Phosphate in the cytosol. Protein biosynthesis, no gene assigned.
- 0.4 Protein biosynthesis + 0.15 RNA transcription + 0.05 DNA replication + 0.05 Lipid + 0.2 Cell Wall polymer + 0.2 Cofactor Pool + 20 H2O + 20 ATP => Biomass + 20 ADP + 20 Phosphate in the cytosol. Biomass Reaction, no gene assigned.
- O2 + 2 Menaquinol <=> 2 H2O + 2 mql7 in the cytosol. menaquinol:O2 oxidoreductase (H+-transporting) (EC 1.10.3.12), encoded by sau:SA0911 or sau:SA0912 or sau:SA0910 or sau:SA0913.
- N-Acetylmuramoyl-Ala + H2O <=> N-Acetyl-D-muramoate + L-Alanine in the cytosol. N-Acetylmuramoyl-Ala amidohydrolase (EC 3.5.1.28), encoded by sagq:EP23_01240 or dpm:FNV33_04275 or dfg:B0537_14065 or sah:SaurJH1_0376 or thl:TEH_17920 or bcy:Bcer98_3449 or tpz:Tph_c18470 or sao:SAOUHSC_02019 or slg:SLGD_02235 or sau:SA1458 or seqo:SE1039_10170 or cdj:BFC22_03470 or lbh:Lbuc_1998.
- Nitrite + 2 Cytochrome c3+ + H2O <=> 2 Cytochrome c2+ + Nitrate + 3 H+ in the cytosol. Nitrite:(acceptor) oxidoreductase (EC 1.7.99.4), encoded by sac:SACOL2392 or elp:P12B_c1661 or sac:SACOL2395 or sam:MW2318.
- 3 Nitrite <=> H2O + H+ + Nitrate + 2 NO in the cytosol. Nitrite:Nitrite Oxidoreductase (EC 1.7.6.1), no gene assigned.
- NADPH + 2 O2 + 2 NO => NADP + H+ + 2 Nitrate in the cytosol. nitric oxide, NADPH2:oxygen oxidoreductase (EC 1.14.12.17), no gene assigned.
- H2O + 2 NAD + L-Histidinol <=> 2 NADH + 3 H+ + L-Histidine in the cytosol. Histidinol dehydrogenase (EC 1.1.1.23), encoded by saa:SAUSA300_2611.
- Purine + Ribose 1-phosphate => Nebularine + Phosphate in the cytosol. Purine-Nucleoside:Phosphate Ribosyltransferase (EC 2.4.2.1), encoded by sau:SA1940 or sau:SA0131.
- H2O2 + Methanol => Formaldehyde + 2 H2O in the cytosol. Methanol Hydrogen Peroxide Oxidoreductase (EC 1.11.1.21, 1.11.1.6, 1.11.1.7), encoded by rsa:RSal33209_0845 or sau:SA1170.
- Adenosine 3-5-bisphosphate + H2O => Phosphate + AMP in the cytosol. 3'(2'),5'-BISPHOSPHATE-NUCLEOTIDASE-RXN (EC 3.1.3.7), encoded by dat:HRM2_10850 or aae:aq_1630 or sam:MW1647 or kst:KSMBR1_2007.
- Glycodeoxycholate + H2O <=> Deoxycholate + Glycine in the cytosol. Glycodeoxycholate amidohydrolase (EC 3.5.1.24), encoded by cbb:CLD_2374.
- Glyoxalate + L-Asparagine <=> Glycine + 2-Oxosuccinamate in the cytosol. ASPAROXO-RXN (EC 2.6.1.-), no gene assigned.
- Taurodeoxycholate + H2O <=> Taurine + Deoxycholate in the cytosol. Taurodeoxycholate amidohydrolase (EC 3.5.1.24), encoded by cbb:CLD_2374.
- ATP + D-Fructose <=> ADP + H+ + D-fructose-6-phosphate in the cytosol. Fructokinase (EC 2.7.1.1, 2.7.1.4), encoded by sau:SA1845.
- Adenylylselenate + ATP <=> 3'-Phosphoadenylylselenate + ADP + H+ in the cytosol. ATP:adenylylsulfate 3'-phosphotransferase (EC 2.7.1.25), encoded by pmob:HG718_01310 or gur:Gura_3828 or bju:BJ6T_83700 or pcay:FRD00_13355 or aoz:HUE56_19560.
- Pyruvate + 2-Hydroxyethyl-ThPP <=> (2S)-2-hydroxy-2-methyl-3-oxobutanoate + TPP in the cytosol. (S)-2-Acetolactate pyruvate-lyase (carboxylating) (EC 2.2.1.6), encoded by sac:SACOL2043 or sau:SA1860 or sao:SAOUHSC_02468.
- 2-Oxobutyrate + 2-Hydroxyethyl-ThPP <=> 2-Aceto-2-hydroxybutanoate + TPP in the cytosol. (S)-2-Aceto-2-hydroxybutanoate pyruvate-lyase (carboxylating) (EC 2.2.1.6), encoded by sac:SACOL2043 or sau:SA1860 or sao:SAOUHSC_02468.
- Pyruvate + 2-Hydroxyethyl-ThPP <=> TPP + ALCTT in the cytosol. 2-Acetolactate pyruvate-lyase (carboxylating) (EC 2.2.1.6), encoded by sac:SACOL2043 or sau:SA1860 or sao:SAOUHSC_02468.
- (2Z,6Z,10Z,14Z,18Z,22Z,26Z,30Z,34E,38E)-3,7,11,15,19,23,27,31,35,39,43-undecamethyltetratetraconta-2,6,10,14,18,22,26,30,34,38,42-undecaen-1-yl phosphate + UDP-glucose <=> alpha-D-Glucopyranosyl-diphospho-ditrans,octacis-undecaprenol + UMP in the cytosol. UDP-glucose:ditrans,octacis-undecaprenyl-phosphate glucose phosphotransferase (EC 2.7.8.31), encoded by bfs:BF9343_2695 or pbor:BSF38_00473.
- 2-Dehydro-D-galactonate + NADP <=> 2,5-diketo-D-gluconate + NADPH + H+ in the cytosol. 2-dehydro-L-idonate:NADP+ 5-oxidoreductase (EC 1.1.1.274), encoded by req:REQ_12270 or arm:ART_3754 or sav:SAV2200.
- cellobiose 6-phoshate + H2O <=> beta-D-Glucose + beta-D-Glucose 6-phosphate in the cytosol. 6-Phospho-Beta-D-Glucosyl-(1->4)-D-Glucose 6-Phosphoglucohydrolase (EC 3.2.1.86), encoded by sac:SACOL0251.
- Base Q + tRNA guanine <=> tRNA queuine + Guanine in the cytosol. tRNA-guanine:queuine tRNA-ribosyltransferase (EC 2.4.2.29), encoded by sau:SA1465 or psf:PSE_3210.
- tRNA with a 3' cytidine + CTP <=> tRNA with a 3' CC + PPi + H+ in the cytosol. CTP:tRNA cytidylyltransferase (EC 2.7.7.72), encoded by sac:SACOL1497 or dak:DaAHT2_2074.
- tRNA with a 3' CC + ATP <=> tRNA with a 3' CCA end + PPi + H+ in the cytosol. ATP:tRNA adenylyltransferase (EC 2.7.7.72), encoded by sac:SACOL1497 or dak:DaAHT2_2074.
- [Protein]-L-serine + UDP-N-acetylglucosamine <=> [Protein]-3-O-(N-acetyl-D-glucosaminyl)-L-serine + UDP in the cytosol. UDP-N-acetyl-D-glucosamine:protein-O-beta-N-acetyl-D-glucosaminyl transferase (EC 2.4.1.255), encoded by dfs:HGD76_03640 or cyc:PCC7424_2942.
- 2-Propyn-1-al + H2O + NAD <=> Propynoate + NADH + 2 H+ in the cytosol. 2-Propyn-1-al:NAD+ oxidoreductase (EC 1.2.1.3), encoded by sau:SA1924 or sam:MW1861 or sac:SACOL0154.
- 4-Carboxy-4-hydroxy-2-oxoadipate <=> 4-Carboxy-2-oxo-3-hexenedioate + H2O in the cytosol. 4-Carboxy-4-hydroxy-2-oxoadipate hydro-lyase (EC 4.2.1.80), encoded by ebw:BWG_0239.
- 2 Farnesyldiphosphate => 2 PPi + 2 H+ + Dehydrosqualene in the cytosol. Farnesyl-Diphosphate:Farnesyl-Diphosphate Farnesyltransferase (4,4'-Diapophytoene Forming) (EC 2.5.1.96), encoded by sam:MW2483.
- H2O + ATP + Selenomethionine <=> Se-Adenosylselenomethionine + Phosphate + PPi + H+ in the cytosol. Atp:L-Selenomethione S-Adenosyltransferase (EC 2.5.1.6), encoded by sam:MW1728.
- D-Glc-beta-(1->4)-Glc-alpha-1-diphospho-ditrans,octacis-undecaprenol + GDP-mannose <=> D-Man-alpha-(1->3)-D-Glc-beta-(1->4)-D-Glc-alpha-1-diphospho-ditrans,octacis-undecaprenol + GDP in the cytosol. GDP-mannose:D-Glc-beta-(1->4)-Glc-alpha-1-diphospho-ditrans,octacis-undecaprenol 3-alpha-mannosyltransferase (EC 2.4.1.252), encoded by fes:HER31_17020 or prd:F7984_04750.
- NADH + H+ + Oxidized glutathione <=> NAD + 2 GSH in the cytosol. glutathione-disulfide reductase (EC 1.8.1.7), encoded by llm:llmg_2331.
- L-2-Amino-4-(hydroxymethylphosphinyl)butanoate + Acetyl-CoA <=> N-Acetylphinothricin + CoA + H+ in the cytosol. acetyl-CoA:phosphinothricin N-acetyltransferase (EC 2.3.1.183), encoded by strc:AA958_19955.
- tRNA uridine + C15812 + ATP <=> tRNA containing s2U + C15811 + PPi + AMP in the cytosol. [enzyme]-S-sulfanylcysteine:tRNA-uridine sulfurtransferase(ATP-hydrolysing) (EC 2.8.1.4), encoded by fph:Fphi_1863 or sau:SA1449.
- dTDPglucose <=> dTDP-galactose in the cytosol. dTDPglucose 4-epimerase (EC 5.1.3.2), encoded by sac:SACOL0149 or puv:PUV_23990 or sac:SACOL0113 or nid:NPIRD3C_0021 or baco:OXB_0094 or fra:Francci3_0224.
- Cyanoglycoside + H2O <=> Cyanohydrin + D-Glucose in the cytosol. Cyanoglycoside glucohydrolase (EC 3.2.1.21), encoded by mfol:DXT68_14260.
- NADP + 6-O-phosphonato-alpha-D-glucopyranose <=> NADPH + H+ + 6-phospho-D-glucono-1-5-lactone in the cytosol. Glucose 6-Phosphate Dehydrogenase (G6P-A) (EC 1.1.1.49), encoded by sau:SA1336.
- 5beta-Cholestane-3alpha,7alpha,26-triol + NAD <=> NADH + H+ + 3alpha,7alpha-Dihydroxy-5beta-cholestan-26-al in the cytosol. rxn03282 (EC 1.1.1.1), encoded by reh:H16_B1699 or ene:ENT_01630.
- 3alpha,7alpha-Dihydroxy-5beta-cholestan-26-al + H2O + NAD <=> 3alpha,7alpha-Dihydroxy-5beta-cholestanate + NADH + 2 H+ in the cytosol. 3alpha,7alpha-Dihydroxy-5beta-cholestan-26-al:NAD+ oxidoreductase (EC 1.2.1.3), encoded by sau:SA1924 or sam:MW1861 or sac:SACOL0154.
- NAD + 4-(Phosphonooxy)-threonine => NADH + CO2 + 3-Amino-2-oxopropyl phosphate in the cytosol. 4-(phosphonooxy)threonine:NAD oxidoreductase (EC 1.1.1.262), encoded by rhj:HZY79_12550.
- Protein N6-(octanoyl)lysine + S-Adenosyl-L-methionine + 2 S <=> L-Methionine + H+ + 5'-Deoxyadenosine + Protein N6-(lipoyl)lysine in the cytosol. Protein N6 Octanoyl Lysine Sulfur Sulfurtransferase, encoded by sau:SA0785.
- Citrate <=> Isocitrate in the cytosol. Aconitate Hydratase, Glyoxysome (EC 4.2.1.3), encoded by sau:SA1184.
- ATP + N-Acetyl-beta-D-glucosamine <=> 2-acetamido-2-deoxy-1-O-phosphonato-alpha-D-glucopyranose + ADP + H+ in the cytosol. ATP:N-acetyl-D-glucosamine 1-phosphotransferase (EC 2.7.1.162), encoded by pmz:HMPREF0659_A5818 or metg:HT051_00430.
- Monocarboxylic acid amide + H2O <=> NH3 + Carboxylic acid in the cytosol. Monocarboxylic acid amide amidohydrolase (EC 3.5.1.4), encoded by lagg:B0E33_10030 or vei:Veis_0353.
- O2 + L-Malate => H2O2 + Oxaloacetate in the cytosol. Malate Oxidase (EC 1.1.3.3), encoded by sac:SACOL2362 or sau:SA2400.
- S-(3-Methylbutanoyl)-dihydrolipoamide + CoA <=> Isovaleryl-CoA + Dihydrolipoamide in the cytosol. Dihydrolipoyllysine-Residue (2-Methylpropanoyl)Transferase, Isovaleryl-Coa Forming (EC 2.3.1.168), encoded by sao:SAOUHSC_01611.
- Dihydrolipoamide + NAD <=> NADH + H+ + Lipoamide in the cytosol. Dihydrolipoamide Dehydrogenase (EC 1.8.1.4), encoded by sao:SAOUHSC_01043 or sam:MW1471.
- Lipoamide + Pyruvate + H+ => S-Acetyldihydrolipoamide + CO2 in the cytosol. PYRUVATEDECARB-RXN (EC 1.2.4.1), encoded by sau:SA0944 or sau:SA0943-1.
- H+ + 3-Methyl-2-oxobutanoate + Lipoamide => S-(2-Methylpropionyl)-dihydrolipoamide + CO2 in the cytosol. 3-Methyl-2-Oxobutanoate:Lipoamide Oxidoreductase(Decarboxylating And Acceptor-2-Methylpropanoylating) (EC 1.2.4.4), encoded by sac:SACOL1562 or sac:SACOL1561 or sta:STHERM_c19760.
- 2-Oxo-3-methylvalerate + H+ + Lipoamide <=> S-(2-Methylbutanoyl)-dihydrolipoamide + CO2 in the cytosol. 2-oxoisovalerate dehydrogenase, putative / 3-methyl-2-oxobutanoate dehydrogenase, putative / branched-chain alpha-keto acid dehydrogenase E1 alpha subunit, putative (EC 1.2.4.4), encoded by sac:SACOL1562 or sac:SACOL1561 or sta:STHERM_c19760.
- CoA + S-(2-Methylbutanoyl)-dihydrolipoamide <=> 2-Methylbutyryl-CoA + Dihydrolipoamide in the cytosol. Dihydrolipoyllysine-Residue (2-Methylpropanoyl)Transferase, 2-Methylbutanoyl-Coa Forming (EC 2.3.1.168), encoded by sao:SAOUHSC_01611.
- H2O + 1,3-Bisphospho-D-glycerate => Phosphate + H+ + 3-Phosphoglycerate in the cytosol. Acylphosphatase (EC 3.6.1.7), encoded by sau:SA1236.
- N-Acyl-L-homoserine lactone + H2O <=> N-Acyl-L-homoserine + H+ in the cytosol. N-acyl-L-homoserine-lactone lactonohydrolase (EC 3.1.1.81), encoded by aprs:BI364_15345.
- 0.005 Mn2+ + 0.005 Mg + 0.005 Na+ + 0.005 Ca2+ + 0.005 K+ + 0.005 BIOT + 0.005 PAN + 0.005 Pyridoxol + 0.005 Folate + 0.005 Nicotinamide + 0.005 ABEE + 0.005 Riboflavin + 0.005 Thiamin + 0.005 Co2+ + 0.005 Fe2+ + 0.005 Cl- + 0.005 Acetyl-CoA + 0.0005 CoA + 0.0005 FAD + 0.005 NAD + 0.005 NADH + 0.005 NADP + 0.005 NADPH + 0.005 ATP + 0.005 ADP + 0.5 Phosphate + 0.005 PPi + 0.005 GTP + 0.005 GDP => Cofactor Pool in the cytosol. Cofactor Pool, no gene assigned.
- 1,2-Diacyl-sn-glycerol ditetradecanoyl + UDP-glucose <=> Monoglucosyl-1,2 dimyristoylglycerol + UDP in the cytosol. myristoyl-UDP-glucosyltransferase (monoglucosyl), no gene assigned.
- 0.005 Phosphatidylglycerophosphate ditetradecanoyl + 0.005 Phosphatidylglycerophosphate dihexadecanoyl + 0.005 Phosphatidylglycerol dioctadecanoyl + 0.005 Diglucosyl-1,2 dipalmitoylglycerol + 0.005 Diglucosyl-1,2 dimyristoylglycerol + 0.005 Monoglucosyl-1,2 dipalmitoylglycerol + 0.005 Monoglucosyl-1,2 dimyristoylglycerol => Lipid in the cytosol. Lipid composition, no gene assigned.
- UDP-glucose + Monoglucosyl-1,2 dimyristoylglycerol <=> UDP + Diglucosyl-1,2 dimyristoylglycerol in the cytosol. myristoyl-UDP-glucosyltransferase (diglucosyl), no gene assigned.
- CDP-1,2-ditetradecanoylglycerol + H2O <=> 1,2-ditetradecanoyl-sn-glycerol 3-phosphate + CMP + H+ in the cytosol. CDP-Diacylglycerol pyrophostatase (n-C14:0) (EC 3.6.1.26), no gene assigned.
- ATP + 1,2-Diacyl-sn-glycerol ditetradecanoyl <=> ADP + 1,2-ditetradecanoyl-sn-glycerol 3-phosphate in the cytosol. diacylglycerol kinase (n-C14:0) (EC 2.7.1.107), no gene assigned.
- H2O + 1,2-ditetradecanoyl-sn-glycerol 3-phosphate <=> H+ + Myristic acid + 2-tetradecanoyl-sn-glycerol 3-phosphate in the cytosol. Phospholipase A1 (phosphatidate, n-C14:0) (periplasm) (EC 3.1.1.32), no gene assigned.
- 2-tetradecanoyl-sn-glycerol 3-phosphate + H2O <=> Myristic acid + 2 H+ + Glycerol-3-phosphate in the cytosol. Lysophospholipase L2 (2-acylglycerophosphotidate, n-C14:0) (EC 3.1.1.5), no gene assigned.
- CDP-1,2-dihexadecanoylglycerol + Glycerol-3-phosphate <=> CMP + Phosphatidylglycerophosphate dihexadecanoyl in the cytosol. Phosphatidylglycerol synthase (n-C16:0) (EC 2.7.8.5), no gene assigned.
- 1-octadecanoyl-sn-glycerol 3-phosphate + H2O <=> ocdca + H+ + Glycerol-3-phosphate in the cytosol. Lysophospholipase L1 (2-acylglycerophosphotidate, n-C18:0) (periplasm) (EC 3.1.1.5), no gene assigned.
- H+ + Glycerol-3-phosphate + Palmitoyl-CoA <=> CoA + 1-hexadecanoyl-sn-glycerol 3-phosphate in the cytosol. Glycerol-3-Phosphate: Acyl-Coa Acyltransferase (16:0) (EC 2.3.1.15), no gene assigned.
- 1-hexadecanoyl-sn-glycerol 3-phosphate + Palmitoyl-CoA <=> 1,2-dihexadecanoyl-sn-glycerol 3-phosphate + CoA in the cytosol. palmitoyl-1-acylglycerol-3-phosphate O-acyltransferase (EC 2.3.1.51), no gene assigned.
- 1,2-Diacyl-sn-glycerol dihexadecanoyl + ATP <=> ADP + 1,2-dihexadecanoyl-sn-glycerol 3-phosphate in the cytosol. diacylglycerol kinase (n-C16:0) (EC 2.7.1.107), no gene assigned.
- CTP + 1,2-dihexadecanoyl-sn-glycerol 3-phosphate <=> PPi + H+ + CDP-1,2-dihexadecanoylglycerol in the cytosol. CDP-diacylglycerol synthetase (n-C16:0) (EC 2.7.7.41), no gene assigned.
- Glycerol-3-phosphate + CDP-1,2-ditetradecanoylglycerol <=> CMP + Phosphatidylglycerophosphate ditetradecanoyl in the cytosol. Phosphatidylglycerol synthase (n-C14:0) (EC 2.7.8.5), no gene assigned.
- H2O + 1,2-dioctadecanoyl-sn-glycerol 3-phosphate <=> 2 H+ + ocdca + 1-octadecanoyl-sn-glycerol 3-phosphate in the cytosol. Phospholipase A2 (phosphatidate, n-C18:0) (periplasm) (EC 3.1.1.4), no gene assigned.
- dATP + 0.5 dCTP + TTP + 0.5 dGTP + 4 ATP + H2O => DNA replication + 4 ADP + 4 Phosphate + PPi in the cytosol. DNA replication, no gene assigned.
- Undecaprenyl-diphospho-N-acetylmuramoyl-(N-acetylglucosamine)-L-alanyl-gamma-D-glutamyl-L-lysyl-D-alanyl-D-alanine + Undecaprenyl-diphospho-N-acetylmuramoyl--N-acetylglucosamine-L-ala-D-glu-meso-2-6-diaminopimeloyl-D-ala-D-ala + 4 ATP + H2O => generic peptidoglycan (mass) + Bactoprenyl diphosphate + 0.5 D-Alanine + 4 ADP + 4 Phosphate in the cytosol. Peptidoglycan synthesis, no gene assigned.
- H2O + UDP-N-acetylmuramoyl-L-alanyl-D-glutamyl-L-lysyl-D-alanyl-D-alanine <=> UDP-N-acetylmuramoyl-L-alanyl-D-glutamyl-L-lysyl-D-alanine + D-Alanine in the cytosol. Udp-N-Acetylmuramoyl-L-Alanyl-Gamma-D-Glutamyl-L-Lysyl-D-Alanyl-D-Alanine Carboxypeptidase (EC 3.4.17.8), no gene assigned.
- H2O + UDPMurAc(oyl-L-Ala-D-gamma-Glu-L-Lys-D-Ala-D-Ala) <=> D-Alanine + UDP-N-acetylmuramoyl-L-alanyl-D-glutamyl-L-lysyl-D-alanine in the cytosol. UDP-N-acetylmuramoyl-L-alanyl-gamma-D-glutamyl-L-lysyl-D-alanyl-D-alanine carboxypeptidase, no gene assigned.
- 0.05 Teichoic acid + 1.5 generic peptidoglycan (mass) => Cell Wall polymer in the cytosol. Gram positive cell wall biosynthesis, no gene assigned.
- 0.5 CTP + 0.5 UTP + 2 ATP + 0.5 GTP + H2O => RNA transcription + 2 ADP + 2 Phosphate + PPi in the cytosol. RNA transcription, no gene assigned.
- UDP-glucose + 1,2-Diacyl-sn-glycerol dihexadecanoyl <=> UDP + Monoglucosyl-1,2 dipalmitoylglycerol in the cytosol. palmitoyl-UDP-glucosyltransferase (monoglucosyl), no gene assigned.
- UDP-glucose + Monoglucosyl-1,2 dipalmitoylglycerol <=> UDP + Diglucosyl-1,2 dipalmitoylglycerol in the cytosol. palmitoyl-UDP-glucosyltransferase (diglucosyl), no gene assigned.
- 2 K+ [extracellular] + H2O [extracellular] + ATP [cytosol] + 3 Na+ [extracellular] <=> ADP [cytosol] + Phosphate [cytosol] + H+ [cytosol] + 2 K+ [cytosol] + 3 Na+ [cytosol]. Sodium Pump (EC 3.6.3.9, 7.2.2.l), no gene assigned.
- N-Acetyl-beta-D-mannosaminyl-1,4-N-acetyl-D- glucosaminyldiphosphoundecaprenol + CDPglycerol => CMP + Teichoic acid in the cytosol. Teichoic acid biosynthesis, no gene assigned.
- 8 NADH + PPi + AMP + 9 Acetyl-CoA + 9 H+ + 8 FADH2 => 8 H2O + ATP + 8 NAD + 9 CoA + 8 FAD + ocdca in the cytosol. Fatty acid oxidation (octadecanoate), no gene assigned.
- 7 NADH + PPi + AMP + 8 Acetyl-CoA + 8 H+ + 7 FADH2 => 7 H2O + ATP + 7 NAD + 8 CoA + 7 FAD + Palmitate in the cytosol. Fatty acid oxidation (n-C16:0), no gene assigned.
- GTP + Mevalonic acid <=> GDP + H+ + 5-phosphomevalonate in the cytosol. mevalonate kinase (gtp), no gene assigned.
- 6 NADH + PPi + AMP + 7 Acetyl-CoA + 7 H+ + 6 FADH2 => 6 H2O + ATP + 6 NAD + 7 CoA + 6 FAD + Myristic acid in the cytosol. Fatty acid oxidation (tetradecanoate), no gene assigned.
- Carboxybiotin-carboxyl-carrier protein + Acetyl-CoA <=> Holo-[carboxylase] + Malonyl-CoA in the cytosol. Acetyl-Coa Carboxylase (Biotin-Dependent) (EC 6.4.1.2), encoded by sam:MW1643 or sau:SA1523.
- ATP + H2CO3 + Holo-[carboxylase] <=> ADP + Phosphate + H+ + Carboxybiotin-carboxyl-carrier protein in the cytosol. biotin carboxylase (EC 6.3.4.14), encoded by sau:SA1357 or sau:SA1434.
- CO2 + H+ + Succinyl-CoA + Reducedferredoxin <=> CoA + 2-Oxoglutarate + Oxidizedferredoxin in the cytosol. 2-oxoglutarate synthase (EC 1.2.7.3), encoded by sac:SACOL1308 or sao:SAOUHSC_01267.
- NAD + 2 Oxidizedferredoxin + 2 H2 <=> NADH + 3 H+ + 2 Reducedferredoxin in the cytosol. hydrogen:NAD+, ferredoxin oxidoreductase (EC 1.12.1.4), no gene assigned.
- 2 Phosphatidylglycerol dioctadecanoyl <=> cardiolipin tetraoctadecanoyl + Glycerol in the cytosol. cardiolipin synthase (periplasmic, n-C18:0), no gene assigned.
- cardiolipin tetraoctadecanoyl + H2O <=> 1,2-dioctadecanoyl-sn-glycerol 3-phosphate + Phosphatidylglycerol dioctadecanoyl in the cytosol. cardiolipin hydrolase (periplasm, n-C18:0), no gene assigned.

Genes: wen:wHa_01880, mzi:HWN40_09105, gtl:EP073_00665, hmr:Hipma_0333, tjr:TherJR_1765, cad:Curi_c28900, emt:CPZ25_011810, rir:BN877_I1276, mev:Metev_1159, apai:APAC_0499, sau:SA2348, sam:MW1643, sau:SA1523, sac:SACOL0188, sao:SAOUHSC_00947, mii:BTJ40_11310, bmyo:BG05_2706, pdh:B9T62_06150, swa:A284_10550, sau:SA0894, sao:SAOUHSC_02947, bmyc:DJ92_1849, sau:SA0911, sau:SA0912, sau:SA0910, sau:SA0913, sagq:EP23_01240, dpm:FNV33_04275, dfg:B0537_14065, sah:SaurJH1_0376, thl:TEH_17920, bcy:Bcer98_3449, tpz:Tph_c18470, sao:SAOUHSC_02019, slg:SLGD_02235, sau:SA1458, seqo:SE1039_10170, cdj:BFC22_03470, lbh:Lbuc_1998, sac:SACOL2392, elp:P12B_c1661, sac:SACOL2395, sam:MW2318, saa:SAUSA300_2611, sau:SA1940, sau:SA0131, sau:SA0944, sau:SA0943-1, rsa:RSal33209_0845, sau:SA1170, sao:SAOUHSC_01043, sam:MW1471, dat:HRM2_10850, aae:aq_1630, sam:MW1647, kst:KSMBR1_2007, cbb:CLD_2374, sau:SA1845, pmob:HG718_01310, gur:Gura_3828, bju:BJ6T_83700, pcay:FRD00_13355, aoz:HUE56_19560, sac:SACOL2043, sau:SA1860, sao:SAOUHSC_02468, bfs:BF9343_2695, pbor:BSF38_00473, req:REQ_12270, arm:ART_3754, sav:SAV2200, sac:SACOL0251, sau:SA1465, psf:PSE_3210, sac:SACOL1497, dak:DaAHT2_2074, dfs:HGD76_03640, cyc:PCC7424_2942, sau:SA1924, sam:MW1861, sac:SACOL0154, ebw:BWG_0239, sam:MW2483, sam:MW1728, fes:HER31_17020, prd:F7984_04750, sau:SA1357, sau:SA1434, llm:llmg_2331, strc:AA958_19955, fph:Fphi_1863, sau:SA1449, sac:SACOL0149, puv:PUV_23990, sac:SACOL0113, nid:NPIRD3C_0021, baco:OXB_0094, fra:Francci3_0224, sac:SACOL1308, sao:SAOUHSC_01267, mfol:DXT68_14260, sac:SACOL1562, sac:SACOL1561, sta:STHERM_c19760, sau:SA1336, reh:H16_B1699, ene:ENT_01630, rhj:HZY79_12550, sau:SA0785, sau:SA1184, pmz:HMPREF0659_A5818, metg:HT051_00430, lagg:B0E33_10030, vei:Veis_0353, sau:SA0347, sau:SA0471, sesp:BN6_39490, carc:NY10_1407, sac:SACOL2362, sau:SA2400, sao:SAOUHSC_01611, sau:SA1236, aprs:BI364_15345